Exchange/demand reactions in Homo sapiens (part 11 of 12)
Subsystem of ecModel (SysBioChalmers/EnzymeConstrained_humanModels), a genome-scale metabolic model of Homo sapiens. It holds 3318 reactions and 3 genes.

2870. EX_thyochol(e) (reversible) (EX_thyochol[e]_REV)
   Taurohyocholic acid; N-(3alpha,6alpha,7alpha-Trihydroxy-5beta-cholan-24-oyl)taurine [boundary] => Taurohyocholic acid; N-(3alpha,6alpha,7alpha-Trihydroxy-5beta-cholan-24-oyl)taurine [extracellular]

2871. EX_tudca3s(e) (EX_tudca3s[e])
   Tauroursodeoxycholic acid 3-sulfate [extracellular] => Tauroursodeoxycholic acid 3-sulfate [boundary]

2872. EX_tudca3s(e) (reversible) (EX_tudca3s[e]_REV)
   Tauroursodeoxycholic acid 3-sulfate [boundary] => Tauroursodeoxycholic acid 3-sulfate [extracellular]

2873. EX_uchol(e) (EX_uchol[e])
   Ursocholic acid; 3alpha,7beta,12alpha-Trihydroxy-5beta-cholan-24-oic acid; 3alpha,7beta,12alpha-Trihydroxy-5beta-cholanic acid; 7beta-Hydroxyisocholic acid; 7-Epicholic acid [extracellular] => Ursocholic acid; 3alpha,7beta,12alpha-Trihydroxy-5beta-cholan-24-oic acid; 3alpha,7beta,12alpha-Trihydroxy-5beta-cholanic acid; 7beta-Hydroxyisocholic acid; 7-Epicholic acid [boundary]

2874. EX_uchol(e) (reversible) (EX_uchol[e]_REV)
   Ursocholic acid; 3alpha,7beta,12alpha-Trihydroxy-5beta-cholan-24-oic acid; 3alpha,7beta,12alpha-Trihydroxy-5beta-cholanic acid; 7beta-Hydroxyisocholic acid; 7-Epicholic acid [boundary] => Ursocholic acid; 3alpha,7beta,12alpha-Trihydroxy-5beta-cholan-24-oic acid; 3alpha,7beta,12alpha-Trihydroxy-5beta-cholanic acid; 7beta-Hydroxyisocholic acid; 7-Epicholic acid [extracellular]

2875. EX_udca3s(e) (EX_udca3s[e])
   Ursodeoxycholic acid 3-sulfate [extracellular] => Ursodeoxycholic acid 3-sulfate [boundary]

2876. EX_udca3s(e) (reversible) (EX_udca3s[e]_REV)
   Ursodeoxycholic acid 3-sulfate [boundary] => Ursodeoxycholic acid 3-sulfate [extracellular]

2877. exchange reaction for 12-hydroxy tacrolimus in intestinal lumen (EX_12htacr[e])
   12-HT or M-VI, 12-hydroxy tacrolimus [extracellular] => 12-HT or M-VI, 12-hydroxy tacrolimus [boundary]

2878. exchange reaction for 12-hydroxy tacrolimus in intestinal lumen (reversible) (EX_12htacr[e]_REV)
   12-HT or M-VI, 12-hydroxy tacrolimus [boundary] => 12-HT or M-VI, 12-hydroxy tacrolimus [extracellular]

2879. exchange reaction for 13,31-O-Didesmethyl-tacrolimus in hepatic vein (EX_1331tacr[e])
   13,31-O-Didesmethyl-tacrolimus [extracellular] => 13,31-O-Didesmethyl-tacrolimus [boundary]

2880. exchange reaction for 13,31-O-Didesmethyl-tacrolimus in hepatic vein (reversible) (EX_1331tacr[e]_REV)
   13,31-O-Didesmethyl-tacrolimus [boundary] => 13,31-O-Didesmethyl-tacrolimus [extracellular]

2881. exchange reaction for 13-O-desmethyl tacrolimus in intestinal lumen (EX_13dmt[e])
   13-O-desmethyl tacrolimus, 13-DMT or M-I [extracellular] => 13-O-desmethyl tacrolimus, 13-DMT or M-I [boundary]

2882. exchange reaction for 13-O-desmethyl tacrolimus in intestinal lumen (reversible) (EX_13dmt[e]_REV)
   13-O-desmethyl tacrolimus, 13-DMT or M-I [boundary] => 13-O-desmethyl tacrolimus, 13-DMT or M-I [extracellular]

2883. exchange reaction for 1,4-Dihydroxy-midazolam in hepatic vein (EX_14hmdz[e])
   1,4-Dihydroxy-midazolam [extracellular] => 1,4-Dihydroxy-midazolam [boundary]

2884. exchange reaction for 1,4-Dihydroxy-midazolam in hepatic vein (reversible) (EX_14hmdz[e]_REV)
   1,4-Dihydroxy-midazolam [boundary] => 1,4-Dihydroxy-midazolam [extracellular]

2885. exchange reaction for 13,15-O-didesmethyl tacrolimus in intestinal lumen (EX_1513tacr[e])
   13,15-O-didesmethyl tacrolimus [extracellular] => 13,15-O-didesmethyl tacrolimus [boundary]

2886. exchange reaction for 13,15-O-didesmethyl tacrolimus in intestinal lumen (reversible) (EX_1513tacr[e]_REV)
   13,15-O-didesmethyl tacrolimus [boundary] => 13,15-O-didesmethyl tacrolimus [extracellular]

2887. exchange reaction for 15, 31-O-Didesmethyl-tacrolimus in hepatic vein (EX_1531tacr[e])
   15,31-O-Didesmethyl-tacrolimus [extracellular] => 15,31-O-Didesmethyl-tacrolimus [boundary]

2888. exchange reaction for 15, 31-O-Didesmethyl-tacrolimus in hepatic vein (reversible) (EX_1531tacr[e]_REV)
   15,31-O-Didesmethyl-tacrolimus [boundary] => 15,31-O-Didesmethyl-tacrolimus [extracellular]

2889. exchange reaction for 15-O-desmethyl tacrolimus in intestinal lumen (EX_15dmt[e])
   15-DMT or M-III, 15-O-desmethyl tacrolimus [extracellular] => 15-DMT or M-III, 15-O-desmethyl tacrolimus [boundary]

2890. exchange reaction for 15-O-desmethyl tacrolimus in intestinal lumen (reversible) (EX_15dmt[e]_REV)
   15-DMT or M-III, 15-O-desmethyl tacrolimus [boundary] => 15-DMT or M-III, 15-O-desmethyl tacrolimus [extracellular]

2891. exchange reaction for 1-hydroxy-ibuprofen in hepatic vein (EX_1hibup_S[e])
   1-hydroxy S-ibuprofen [extracellular] => 1-hydroxy S-ibuprofen [boundary]

2892. exchange reaction for 1-hydroxy-ibuprofen in hepatic vein (reversible) (EX_1hibup_S[e]_REV)
   1-hydroxy S-ibuprofen [boundary] => 1-hydroxy S-ibuprofen [extracellular]

2893. exchange reaction for 1-hydroxy S-ibuprofen-glucuronide in hepatic vein (EX_1hibupglu_S[e])
   1-hydroxy S-ibuprofen-glucuronide [extracellular] => 1-hydroxy S-ibuprofen-glucuronide [boundary]

2894. exchange reaction for 1-hydroxy S-ibuprofen-glucuronide in hepatic vein (reversible) (EX_1hibupglu_S[e]_REV)
   1-hydroxy S-ibuprofen-glucuronide [boundary] => 1-hydroxy S-ibuprofen-glucuronide [extracellular]

2895. exchange reaction for 1-OH-midazolam-glucuronide in portal blood (EX_1hmdgluc[e])
   1'-OH-midazolam-glucuronide [extracellular] => 1'-OH-midazolam-glucuronide [boundary]

2896. exchange reaction for 1-OH-midazolam-glucuronide in portal blood (reversible) (EX_1hmdgluc[e]_REV)
   1'-OH-midazolam-glucuronide [boundary] => 1'-OH-midazolam-glucuronide [extracellular]

2897. exchange reaction for 1-OH-midazolam in portal blood (EX_1ohmdz[e])
   1'-OH-midazolam [extracellular] => 1'-OH-midazolam [boundary]

2898. exchange reaction for 1-OH-midazolam in portal blood (reversible) (EX_1ohmdz[e]_REV)
   1'-OH-midazolam [boundary] => 1'-OH-midazolam [extracellular]

2899. exchange reaction for 2-hydroxy-atorvastatin-acid in portal blood (EX_2hatvacid[e])
   2-hydroxy-atorvastatin-acid / ortho-hydroxy-atorvastatin acid [extracellular] => 2-hydroxy-atorvastatin-acid / ortho-hydroxy-atorvastatin acid [boundary]

2900. exchange reaction for 2-hydroxy-atorvastatin-acid in portal blood (reversible) (EX_2hatvacid[e]_REV)
   2-hydroxy-atorvastatin-acid / ortho-hydroxy-atorvastatin acid [boundary] => 2-hydroxy-atorvastatin-acid / ortho-hydroxy-atorvastatin acid [extracellular]

2901. exchange reaction for 2-hydroxy-atorvastatin-acyl-glucuronide in bile (EX_2hatvacidgluc[e])
   2-hydroxy-atorvastatin-acyl-glucuronide [extracellular] => 2-hydroxy-atorvastatin-acyl-glucuronide [boundary]

2902. exchange reaction for 2-hydroxy-atorvastatin-acyl-glucuronide in bile (reversible) (EX_2hatvacidgluc[e]_REV)
   2-hydroxy-atorvastatin-acyl-glucuronide [boundary] => 2-hydroxy-atorvastatin-acyl-glucuronide [extracellular]

2903. exchange reaction for 2-hydroxy-atorvastatin-lactone in portal blood (EX_2hatvlac[e])
   2-hydroxy-atorvastatin-lactone / ortho-hydroxy-atorvastatin lactone [extracellular] => 2-hydroxy-atorvastatin-lactone / ortho-hydroxy-atorvastatin lactone [boundary]

2904. exchange reaction for 2-hydroxy-atorvastatin-lactone in portal blood (reversible) (EX_2hatvlac[e]_REV)
   2-hydroxy-atorvastatin-lactone / ortho-hydroxy-atorvastatin lactone [boundary] => 2-hydroxy-atorvastatin-lactone / ortho-hydroxy-atorvastatin lactone [extracellular]

2905. exchange reaction for 2-hydroxy-atorvastatin-lactone-glucuronide in bile (EX_2hatvlacgluc[e])
   2-hydroxy-atorvastatin-lactone-glucuronide [extracellular] => 2-hydroxy-atorvastatin-lactone-glucuronide [boundary]

2906. exchange reaction for 2-hydroxy-atorvastatin-lactone-glucuronide in bile (reversible) (EX_2hatvlacgluc[e]_REV)
   2-hydroxy-atorvastatin-lactone-glucuronide [boundary] => 2-hydroxy-atorvastatin-lactone-glucuronide [extracellular]

2907. exchange reaction for R-2-hydroxy-ibuprofen in hepatic vein (EX_2hibup_R[e])
   2-hydroxy-R-ibuprofen [extracellular] => 2-hydroxy-R-ibuprofen [boundary]

2908. exchange reaction for R-2-hydroxy-ibuprofen in hepatic vein (reversible) (EX_2hibup_R[e]_REV)
   2-hydroxy-R-ibuprofen [boundary] => 2-hydroxy-R-ibuprofen [extracellular]

2909. exchange reaction for S-2-hydroxy-ibuprofen in hepatic vein (EX_2hibup_S[e])
   2-hydroxy-S-ibuprofen [extracellular] => 2-hydroxy-S-ibuprofen [boundary]

2910. exchange reaction for S-2-hydroxy-ibuprofen in hepatic vein (reversible) (EX_2hibup_S[e]_REV)
   2-hydroxy-S-ibuprofen [boundary] => 2-hydroxy-S-ibuprofen [extracellular]

2911. exchange reaction for 2-hydroxy S-ibuprofen-glucuronide in hepatic vein (EX_2hibupglu_S[e])
   2-hydroxy S-ibuprofen-glucuronide [extracellular] => 2-hydroxy S-ibuprofen-glucuronide [boundary]

2912. exchange reaction for 2-hydroxy S-ibuprofen-glucuronide in hepatic vein (reversible) (EX_2hibupglu_S[e]_REV)
   2-hydroxy S-ibuprofen-glucuronide [boundary] => 2-hydroxy S-ibuprofen-glucuronide [extracellular]

2913. exchange reaction for 31-O-desmethyl tacrolimus in intestinal lumen (EX_31dmt[e])
   31-DMT or M-II, 31-O-desmethyl tacrolimus [extracellular] => 31-DMT or M-II, 31-O-desmethyl tacrolimus [boundary]

2914. exchange reaction for 31-O-desmethyl tacrolimus in intestinal lumen (reversible) (EX_31dmt[e]_REV)
   31-DMT or M-II, 31-O-desmethyl tacrolimus [boundary] => 31-DMT or M-II, 31-O-desmethyl tacrolimus [extracellular]

2915. exchange reaction for 3-alpha-5-beta-dihydroxy pravastatin in portal blood (EX_35dhpvs[e])
   3'-alpha,5'beta-dihydroxy-pravastatin / 3'-alpha5'beta6'beta-trihydroxy pravastatin [extracellular] => 3'-alpha,5'beta-dihydroxy-pravastatin / 3'-alpha5'beta6'beta-trihydroxy pravastatin [boundary]

2916. exchange reaction for 3-alpha-5-beta-dihydroxy pravastatin in portal blood (reversible) (EX_35dhpvs[e]_REV)
   3'-alpha,5'beta-dihydroxy-pravastatin / 3'-alpha5'beta6'beta-trihydroxy pravastatin [boundary] => 3'-alpha,5'beta-dihydroxy-pravastatin / 3'-alpha5'beta6'beta-trihydroxy pravastatin [extracellular]

2917. exchange reaction for 3,5-dihydrodiol-simvastatin-lactone form in bile (EX_35dsmv[e])
   3',5'-dihydrodiol-simvastatin-lactone form [extracellular] => 3',5'-dihydrodiol-simvastatin-lactone form [boundary]

2918. exchange reaction for 3,5-dihydrodiol-simvastatin-lactone form in bile (reversible) (EX_35dsmv[e]_REV)
   3',5'-dihydrodiol-simvastatin-lactone form [boundary] => 3',5'-dihydrodiol-simvastatin-lactone form [extracellular]

2919. exchange reaction for R-3-hydroxy-ibuprofen in hepatic vein (EX_3hibup_R[e])
   3-hydroxy R-ibuprofen [extracellular] => 3-hydroxy R-ibuprofen [boundary]

2920. exchange reaction for R-3-hydroxy-ibuprofen in hepatic vein (reversible) (EX_3hibup_R[e]_REV)
   3-hydroxy R-ibuprofen [boundary] => 3-hydroxy R-ibuprofen [extracellular]

2921. exchange reaction for S-3-hydroxy-ibuprofen in hepatic vein (EX_3hibup_S[e])
   3-hydroxy S-ibuprofen [extracellular] => 3-hydroxy S-ibuprofen [boundary]

2922. exchange reaction for S-3-hydroxy-ibuprofen in hepatic vein (reversible) (EX_3hibup_S[e]_REV)
   3-hydroxy S-ibuprofen [boundary] => 3-hydroxy S-ibuprofen [extracellular]

2923. exchange reaction for 3-hydroxy S-ibuprofen-glucuronide in hepatic vein (EX_3hibupglu_S[e])
   3-hydroxy S-ibuprofen-glucuronide [extracellular] => 3-hydroxy S-ibuprofen-glucuronide [boundary]

2924. exchange reaction for 3-hydroxy S-ibuprofen-glucuronide in hepatic vein (reversible) (EX_3hibupglu_S[e]_REV)
   3-hydroxy S-ibuprofen-glucuronide [boundary] => 3-hydroxy S-ibuprofen-glucuronide [extracellular]

2925. exchange reaction for 3-hydroxy-lovastatin acid form in bile (EX_3hlvstacid[e])
   3''-hydroxy-lovastatin acid form [extracellular] => 3''-hydroxy-lovastatin acid form [boundary]

2926. exchange reaction for 3-hydroxy-lovastatin acid form in bile (reversible) (EX_3hlvstacid[e]_REV)
   3''-hydroxy-lovastatin acid form [boundary] => 3''-hydroxy-lovastatin acid form [extracellular]

2927. exchange reaction for 3-hydroxy pravastatin in portal blood (EX_3hpvs[e])
   3'-S-hydroxy-pravastatin [extracellular] => 3'-S-hydroxy-pravastatin [boundary]

2928. exchange reaction for 3-hydroxy pravastatin in portal blood (reversible) (EX_3hpvs[e]_REV)
   3'-S-hydroxy-pravastatin [boundary] => 3'-S-hydroxy-pravastatin [extracellular]

2929. exchange reaction of 3-S-hydroxy-pravastatin-tetranor in hepatic vein (EX_3hpvstet[e])
   3'-S-hydroxy-pravastatin-tetranor [extracellular] => 3'-S-hydroxy-pravastatin-tetranor [boundary]

2930. exchange reaction of 3-S-hydroxy-pravastatin-tetranor in hepatic vein (reversible) (EX_3hpvstet[e]_REV)
   3'-S-hydroxy-pravastatin-tetranor [boundary] => 3'-S-hydroxy-pravastatin-tetranor [extracellular]

2931. exchange reaction for 3-hydroxy-simvastatin-acid form form in bile (EX_3hsmvacid[e])
   3'-hydroxy-simvastatin-acid form [extracellular] => 3'-hydroxy-simvastatin-acid form [boundary]

2932. exchange reaction for 3-hydroxy-simvastatin-acid form form in bile (reversible) (EX_3hsmvacid[e]_REV)
   3'-hydroxy-simvastatin-acid form [boundary] => 3'-hydroxy-simvastatin-acid form [extracellular]

2933. exchange reaction for 3-alpha-iso-pravastatin in portal blood (EX_3ispvs[e])
   3-alpha-iso-pravastatin [extracellular] => 3-alpha-iso-pravastatin [boundary]

2934. exchange reaction for 3-alpha-iso-pravastatin in portal blood (reversible) (EX_3ispvs[e]_REV)
   3-alpha-iso-pravastatin [boundary] => 3-alpha-iso-pravastatin [extracellular]

2935. exchange reaction for 3-OH-acetaminophen in hepatic vein (EX_3ohacmp[e])
   3-hydroxy-acetaminophen [extracellular] => 3-hydroxy-acetaminophen [boundary]

2936. exchange reaction for 3-OH-acetaminophen in hepatic vein (reversible) (EX_3ohacmp[e]_REV)
   3-hydroxy-acetaminophen [boundary] => 3-hydroxy-acetaminophen [extracellular]

2937. exchange reaction for 4-beta-OH-gliclazide in hepatic vein (EX_4bhglz[e])
   4-beta-OH-gliclazide [extracellular] => 4-beta-OH-gliclazide [boundary]

2938. exchange reaction for 4-beta-OH-gliclazide in hepatic vein (reversible) (EX_4bhglz[e]_REV)
   4-beta-OH-gliclazide [boundary] => 4-beta-OH-gliclazide [extracellular]

2939. exchange reaction for 4-hydroxy-atorvastatin-acid in portal blood (EX_4hatvacid[e])
   4-hydroxy-atorvastatin-acid / para-hydroxy-atorvastatin acid [extracellular] => 4-hydroxy-atorvastatin-acid / para-hydroxy-atorvastatin acid [boundary]

2940. exchange reaction for 4-hydroxy-atorvastatin-acid in portal blood (reversible) (EX_4hatvacid[e]_REV)
   4-hydroxy-atorvastatin-acid / para-hydroxy-atorvastatin acid [boundary] => 4-hydroxy-atorvastatin-acid / para-hydroxy-atorvastatin acid [extracellular]

2941. exchange reaction for 4-hydroxy-atorvastatin-lactone in portal blood (EX_4hatvlac[e])
   4-hydroxy-atorvastatin-lactone / para-hydroxy-atorvastatin lactone [extracellular] => 4-hydroxy-atorvastatin-lactone / para-hydroxy-atorvastatin lactone [boundary]

2942. exchange reaction for 4-hydroxy-atorvastatin-lactone in portal blood (reversible) (EX_4hatvlac[e]_REV)
   4-hydroxy-atorvastatin-lactone / para-hydroxy-atorvastatin lactone [boundary] => 4-hydroxy-atorvastatin-lactone / para-hydroxy-atorvastatin lactone [extracellular]

2943. exchange reaction for 4-OH-midazolam-glucuronide in hepatic vein (EX_4hmdgluc[e])
   4-OH-midazolam-glucuronide [extracellular] => 4-OH-midazolam-glucuronide [boundary]

2944. exchange reaction for 4-OH-midazolam-glucuronide in hepatic vein (reversible) (EX_4hmdgluc[e]_REV)
   4-OH-midazolam-glucuronide [boundary] => 4-OH-midazolam-glucuronide [extracellular]

2945. exchange reaction for 4-OH-midazolam in hepatic vein (EX_4ohmdz[e])
   4-OH-midazolam [extracellular] => 4-OH-midazolam [boundary]

2946. exchange reaction for 4-OH-midazolam in hepatic vein (reversible) (EX_4ohmdz[e]_REV)
   4-OH-midazolam [boundary] => 4-OH-midazolam [extracellular]

2947. exchange reaction of 3-keto-5,6,-dihydroxy-pravastatin in hepatic vein (EX_56dhpvs[e])
   3-keto-5,6,-dihydroxy-pravastatin [extracellular] => 3-keto-5,6,-dihydroxy-pravastatin [boundary]

2948. exchange reaction of 3-keto-5,6,-dihydroxy-pravastatin in hepatic vein (reversible) (EX_56dhpvs[e]_REV)
   3-keto-5,6,-dihydroxy-pravastatin [boundary] => 3-keto-5,6,-dihydroxy-pravastatin [extracellular]

2949. exchange reaction of 5,6-epoxy-3-alpha-iso-pravastatin in hepatic vein (EX_56eppvs[e])
   5,6-epoxy-3-alpha-iso-pravastatin [extracellular] => 5,6-epoxy-3-alpha-iso-pravastatin [boundary]

2950. exchange reaction of 5,6-epoxy-3-alpha-iso-pravastatin in hepatic vein (reversible) (EX_56eppvs[e]_REV)
   5,6-epoxy-3-alpha-iso-pravastatin [boundary] => 5,6-epoxy-3-alpha-iso-pravastatin [extracellular]

2951. exchnage reaction for 5-hydroxy-fluvastatin in bile (EX_5ohfvs[e])
   5-hydroxy-fluvastatin [extracellular] => 5-hydroxy-fluvastatin [boundary]

2952. exchnage reaction for 5-hydroxy-fluvastatin in bile (reversible) (EX_5ohfvs[e]_REV)
   5-hydroxy-fluvastatin [boundary] => 5-hydroxy-fluvastatin [extracellular]

2953. exchnage reaction for 5-hydroxy-fluvastatin-glucuronide in hepatic vein (EX_5ohfvsglu[e])
   5-hydroxy-fluvastatin-glucuronide [extracellular] => 5-hydroxy-fluvastatin-glucuronide [boundary]

2954. exchnage reaction for 5-hydroxy-fluvastatin-glucuronide in hepatic vein (reversible) (EX_5ohfvsglu[e]_REV)
   5-hydroxy-fluvastatin-glucuronide [boundary] => 5-hydroxy-fluvastatin-glucuronide [extracellular]

2955. exchange reaction for 6-alpha-OH-gliclazide in hepatic vein (EX_6ahglz[e])
   6-alpha-OH-gliclazide [extracellular] => 6-alpha-OH-gliclazide [boundary]

2956. exchange reaction for 6-alpha-OH-gliclazide in hepatic vein (reversible) (EX_6ahglz[e]_REV)
   6-alpha-OH-gliclazide [boundary] => 6-alpha-OH-gliclazide [extracellular]

2957. exchange reaction for 6-beta-OH-gliclazide in hepatic vein (EX_6bhglz[e])
   6-beta-OH-gliclazide [extracellular] => 6-beta-OH-gliclazide [boundary]

2958. exchange reaction for 6-beta-OH-gliclazide in hepatic vein (reversible) (EX_6bhglz[e]_REV)
   6-beta-OH-gliclazide [boundary] => 6-beta-OH-gliclazide [extracellular]

2959. exchange reaction for 6-beta-OH-gliclazide-glucuronide in hepatic vein (EX_6bhglzglc[e])
   6-beta-OH-gliclazide-glucuronide [extracellular] => 6-beta-OH-gliclazide-glucuronide [boundary]

2960. exchange reaction for 6-beta-OH-gliclazide-glucuronide in hepatic vein (reversible) (EX_6bhglzglc[e]_REV)
   6-beta-OH-gliclazide-glucuronide [boundary] => 6-beta-OH-gliclazide-glucuronide [extracellular]

2961. exchange reaction for 6-beta-carboxy-simvastatin-acid form in bile (EX_6csmvacid[e])
   6'-beta-carboxy-simvastatin-acid form [extracellular] => 6'-beta-carboxy-simvastatin-acid form [boundary]

2962. exchange reaction for 6-beta-carboxy-simvastatin-acid form in bile (reversible) (EX_6csmvacid[e]_REV)
   6'-beta-carboxy-simvastatin-acid form [boundary] => 6'-beta-carboxy-simvastatin-acid form [extracellular]

2963. exchange reaction for 6-epi-pravastatin in portal blood (EX_6epvs[e])
   6-epipravastatin [extracellular] => 6-epipravastatin [boundary]

2964. exchange reaction for 6-epi-pravastatin in portal blood (reversible) (EX_6epvs[e]_REV)
   6-epipravastatin [boundary] => 6-epipravastatin [extracellular]

2965. exchange reaction for 6-beta-hydroxy-lovastatin in portal blood (EX_6hlvst[e])
   6'-beta-hydroxy-lovastatin lactone form [extracellular] => 6'-beta-hydroxy-lovastatin lactone form [boundary]

2966. exchange reaction for 6-beta-hydroxy-lovastatin in portal blood (reversible) (EX_6hlvst[e]_REV)
   6'-beta-hydroxy-lovastatin lactone form [boundary] => 6'-beta-hydroxy-lovastatin lactone form [extracellular]

2967. exchange reaction for6-beta-hydroxy-methyl-simvastatin-acid form in bile (EX_6hmsmvacid[e])
   6'-beta-hydroxy-methyl-simvastatin-acid form [extracellular] => 6'-beta-hydroxy-methyl-simvastatin-acid form [boundary]

2968. exchange reaction for6-beta-hydroxy-methyl-simvastatin-acid form in bile (reversible) (EX_6hmsmvacid[e]_REV)
   6'-beta-hydroxy-methyl-simvastatin-acid form [boundary] => 6'-beta-hydroxy-methyl-simvastatin-acid form [extracellular]

2969. exchange reaction for 6-beta-hydroxy simvastatin acid in bile (EX_6hsmvacid[e])
   6'-beta-hydroxy simvastatin acid [extracellular] => 6'-beta-hydroxy simvastatin acid [boundary]

2970. exchange reaction for 6-beta-hydroxy simvastatin acid in bile (reversible) (EX_6hsmvacid[e]_REV)
   6'-beta-hydroxy simvastatin acid [boundary] => 6'-beta-hydroxy simvastatin acid [extracellular]

2971. exchange reaction for 6-exomethylene-lovastatin-acid form in bile (EX_6melvacid[e])
   6'-exomethylene-lovastatin-acid form [extracellular] => 6'-exomethylene-lovastatin-acid form [boundary]

2972. exchange reaction for 6-exomethylene-lovastatin-acid form in bile (reversible) (EX_6melvacid[e]_REV)
   6'-exomethylene-lovastatin-acid form [boundary] => 6'-exomethylene-lovastatin-acid form [extracellular]

2973. exchange reaction for 6-exomethylene-lovastatin in portal blood (EX_6melvst[e])
   6'-exomethylene-lovastatin lactone form [extracellular] => 6'-exomethylene-lovastatin lactone form [boundary]

2974. exchange reaction for 6-exomethylene-lovastatin in portal blood (reversible) (EX_6melvst[e]_REV)
   6'-exomethylene-lovastatin lactone form [boundary] => 6'-exomethylene-lovastatin lactone form [extracellular]

2975. exchnage reaction for 6-hydroxy-fluvastatin in bile (EX_6ohfvs[e])
   6-hydroxy-fluvastatin [extracellular] => 6-hydroxy-fluvastatin [boundary]

2976. exchnage reaction for 6-hydroxy-fluvastatin in bile (reversible) (EX_6ohfvs[e]_REV)
   6-hydroxy-fluvastatin [boundary] => 6-hydroxy-fluvastatin [extracellular]

2977. exchange reaction for 6-hydroxy-fluvastatin-glucuronide in hepatic vein (EX_6ohfvsglu[e])
   6-hydroxy-fluvastatin-glucuronide [extracellular] => 6-hydroxy-fluvastatin-glucuronide [boundary]

2978. exchange reaction for 6-hydroxy-fluvastatin-glucuronide in hepatic vein (reversible) (EX_6ohfvsglu[e]_REV)
   6-hydroxy-fluvastatin-glucuronide [boundary] => 6-hydroxy-fluvastatin-glucuronide [extracellular]

2979. exchange reaction for 7-alpha-OH-gliclazide in hepatic vein (EX_7ahglz[e])
   7-alpha-OH-gliclazide [extracellular] => 7-alpha-OH-gliclazide [boundary]

2980. exchange reaction for 7-alpha-OH-gliclazide in hepatic vein (reversible) (EX_7ahglz[e]_REV)
   7-alpha-OH-gliclazide [boundary] => 7-alpha-OH-gliclazide [extracellular]

2981. exchange reaction for 7-beta-OH-gliclazide in hepatic vein (EX_7bhglz[e])
   7-beta-OH-gliclazide [extracellular] => 7-beta-OH-gliclazide [boundary]

2982. exchange reaction for 7-beta-OH-gliclazide in hepatic vein (reversible) (EX_7bhglz[e]_REV)
   7-beta-OH-gliclazide [boundary] => 7-beta-OH-gliclazide [extracellular]

2983. exchange reaction for 7-beta-OH-gliclazide-glucuronide in hepatic vein (EX_7bhglzglc[e])
   7-beta-OH-gliclazide-glucuronide [extracellular] => 7-beta-OH-gliclazide-glucuronide [boundary]

2984. exchange reaction for 7-beta-OH-gliclazide-glucuronide in hepatic vein (reversible) (EX_7bhglzglc[e]_REV)
   7-beta-OH-gliclazide-glucuronide [boundary] => 7-beta-OH-gliclazide-glucuronide [extracellular]

2985. exchange reaction of 7-hydroxy-3-alpha-iso-pravastatin in hepatic vein (EX_7hpvs[e])
   7-hydroxy-3-alpha-iso-pravastatin [extracellular] => 7-hydroxy-3-alpha-iso-pravastatin [boundary]

2986. exchange reaction of 7-hydroxy-3-alpha-iso-pravastatin in hepatic vein (reversible) (EX_7hpvs[e]_REV)
   7-hydroxy-3-alpha-iso-pravastatin [boundary] => 7-hydroxy-3-alpha-iso-pravastatin [extracellular]

2987. exchange reaction for acetaminophen in small intestinal lumen (EX_acmp[e])
   acetaminophen/paracetamol [extracellular] => acetaminophen/paracetamol [boundary]

2988. exchange reaction for acetaminophen in small intestinal lumen (reversible) (EX_acmp[e]_REV)
   acetaminophen/paracetamol [boundary] => acetaminophen/paracetamol [extracellular]

2989. exchange reaction for acetaminophen-glucuronide-conjugate in portal blood (EX_acmpglu[e])
   Acetaminophen glucuronide [extracellular] => Acetaminophen glucuronide [boundary]

2990. exchange reaction for acetaminophen-glucuronide-conjugate in portal blood (reversible) (EX_acmpglu[e]_REV)
   Acetaminophen glucuronide [boundary] => Acetaminophen glucuronide [extracellular]

2991. exchange reaction for acetaminophen-glutathione-conjugate in intestinal lumen (EX_acmpglut[e])
   acetaminophen-glutathione-conjugate [extracellular] => acetaminophen-glutathione-conjugate [boundary]

2992. exchange reaction for acetaminophen-glutathione-conjugate in intestinal lumen (reversible) (EX_acmpglut[e]_REV)
   acetaminophen-glutathione-conjugate [boundary] => acetaminophen-glutathione-conjugate [extracellular]

2993. exchange reaction for allopurinol in intestinal lumen (EX_allop[e])
   allopurinol [extracellular] => allopurinol [boundary]

2994. exchange reaction for allopurinol in intestinal lumen (reversible) (EX_allop[e]_REV)
   allopurinol [boundary] => allopurinol [extracellular]

2995. exchange reaction for AM19-cyclosporine in hepatic vein (EX_am19cs[e])
   AM19 (cyclosporine) [extracellular] => AM19 (cyclosporine) [boundary]

2996. exchange reaction for AM19-cyclosporine in hepatic vein (reversible) (EX_am19cs[e]_REV)
   AM19 (cyclosporine) [boundary] => AM19 (cyclosporine) [extracellular]

2997. exchange reaction for AM1A4N-cyclosporine in bile (EX_am1a4ncs[e])
   AM1A4N (cyclosporine) [extracellular] => AM1A4N (cyclosporine) [boundary]

2998. exchange reaction for AM1A4N-cyclosporine in bile (reversible) (EX_am1a4ncs[e]_REV)
   AM1A4N (cyclosporine) [boundary] => AM1A4N (cyclosporine) [extracellular]

2999. exchange reaction for AM1Ac-cyclosporine in hepatic vein (EX_am1accs[e])
   AM1Ac (cyclosporine) [extracellular] => AM1Ac (cyclosporine) [boundary]

3000. exchange reaction for AM1Ac-cyclosporine in hepatic vein (reversible) (EX_am1accs[e]_REV)
   AM1Ac (cyclosporine) [boundary] => AM1Ac (cyclosporine) [extracellular]

3001. exchange reaction for AM1A (cyclosporine) in portal blood (EX_am1acs[e])
   AM1A (cyclosporine) [extracellular] => AM1A (cyclosporine) [boundary]

3002. exchange reaction for AM1A (cyclosporine) in portal blood (reversible) (EX_am1acs[e]_REV)
   AM1A (cyclosporine) [boundary] => AM1A (cyclosporine) [extracellular]

3003. exchange reaction for AM1AL (cyclosporine) in portal blood (EX_am1alcs[e])
   AM1AL (cyclosporine) [extracellular] => AM1AL (cyclosporine) [boundary]

3004. exchange reaction for AM1AL (cyclosporine) in portal blood (reversible) (EX_am1alcs[e]_REV)
   AM1AL (cyclosporine) [boundary] => AM1AL (cyclosporine) [extracellular]

3005. exchange reaction for AM1c4N9-cyclosporine in bile (EX_am1c4n9cs[e])
   AM1c4N9 (cyclosporine) [extracellular] => AM1c4N9 (cyclosporine) [boundary]

3006. exchange reaction for AM1c4N9-cyclosporine in bile (reversible) (EX_am1c4n9cs[e]_REV)
   AM1c4N9 (cyclosporine) [boundary] => AM1c4N9 (cyclosporine) [extracellular]

3007. exchange reaction for AM1c9-cyclosporine in hepatic vein (EX_am1c9cs[e])
   AM1c9 (cyclosporine) [extracellular] => AM1c9 (cyclosporine) [boundary]

3008. exchange reaction for AM1c9-cyclosporine in hepatic vein (reversible) (EX_am1c9cs[e]_REV)
   AM1c9 (cyclosporine) [boundary] => AM1c9 (cyclosporine) [extracellular]

3009. exchange reaction for AM1c-cyclosporine in hepatic vein (EX_am1ccs[e])
   AM1c (cyclosporine) [extracellular] => AM1c (cyclosporine) [boundary]

3010. exchange reaction for AM1c-cyclosporine in hepatic vein (reversible) (EX_am1ccs[e]_REV)
   AM1c (cyclosporine) [boundary] => AM1c (cyclosporine) [extracellular]

3011. exchange reaction for AM1c-glucuronide in bile (EX_am1cglc[e])
   AM1c-glucuronide (cyclosporine) [extracellular] => AM1c-glucuronide (cyclosporine) [boundary]

3012. exchange reaction for AM1c-glucuronide in bile (reversible) (EX_am1cglc[e]_REV)
   AM1c-glucuronide (cyclosporine) [boundary] => AM1c-glucuronide (cyclosporine) [extracellular]

3013. exchange reaction for AM1 (cyclosporine) in portal blood (EX_am1csa[e])
   AM1 (cyclosporine) [extracellular] => AM1 (cyclosporine) [boundary]

3014. exchange reaction for AM1 (cyclosporine) in portal blood (reversible) (EX_am1csa[e]_REV)
   AM1 (cyclosporine) [boundary] => AM1 (cyclosporine) [extracellular]

3015. exchange reaction for AM4N9-cyclosporine in hepatic vein (EX_am4n9cs[e])
   AM4N9 (cyclosporine) [extracellular] => AM4N9 (cyclosporine) [boundary]

3016. exchange reaction for AM4N9-cyclosporine in hepatic vein (reversible) (EX_am4n9cs[e]_REV)
   AM4N9 (cyclosporine) [boundary] => AM4N9 (cyclosporine) [extracellular]

3017. exchange reaction for AM4N (cyclosporine) in portal blood (EX_am4ncs[e])
   AM4N (cyclosporine) [extracellular] => AM4N (cyclosporine) [boundary]

3018. exchange reaction for AM4N (cyclosporine) in portal blood (reversible) (EX_am4ncs[e]_REV)
   AM4N (cyclosporine) [boundary] => AM4N (cyclosporine) [extracellular]

3019. exchange reaction for AM9 (cyclosporine) in portal blood (EX_am9csa[e])
   AM9 (cyclosporine) [extracellular] => AM9 (cyclosporine) [boundary]

3020. exchange reaction for AM9 (cyclosporine) in portal blood (reversible) (EX_am9csa[e]_REV)
   AM9 (cyclosporine) [boundary] => AM9 (cyclosporine) [extracellular]

3021. exchange reaction for atorvastatin in intestinal lumen (EX_atvacid[e])
   atorvastatin-acid [extracellular] => atorvastatin-acid [boundary]

3022. exchange reaction for atorvastatin in intestinal lumen (reversible) (EX_atvacid[e]_REV)
   atorvastatin-acid [boundary] => atorvastatin-acid [extracellular]

3023. exchange reaction for atorvastatin-lactone in portal blood (EX_atvlac[e])
   atorvastatin-lactone [extracellular] => atorvastatin-lactone [boundary]

3024. exchange reaction for atorvastatin-lactone in portal blood (reversible) (EX_atvlac[e]_REV)
   atorvastatin-lactone [boundary] => atorvastatin-lactone [extracellular]

3025. exchange reaction for R-carboxy ibuprofen in hepatic vein (EX_caribup_R[e])
   R-carboxy ibuprofen [extracellular] => R-carboxy ibuprofen [boundary]

3026. exchange reaction for R-carboxy ibuprofen in hepatic vein (reversible) (EX_caribup_R[e]_REV)
   R-carboxy ibuprofen [boundary] => R-carboxy ibuprofen [extracellular]

3027. exchange reaction for S-carboxy ibuprofen in hepatic vein (EX_caribup_s[e])
   S-carboxy ibuprofen [extracellular] => S-carboxy ibuprofen [boundary]

3028. exchange reaction for S-carboxy ibuprofen in hepatic vein (reversible) (EX_caribup_s[e]_REV)
   S-carboxy ibuprofen [boundary] => S-carboxy ibuprofen [extracellular]

3029. exchange reaction for S-carboxy ibuprofen glucuronide in hepatic vein (EX_caribupglu_S[e])
   S-carboxy ibuprofen glucuronide [extracellular] => S-carboxy ibuprofen glucuronide [boundary]

3030. exchange reaction for S-carboxy ibuprofen glucuronide in hepatic vein (reversible) (EX_caribupglu_S[e]_REV)
   S-carboxy ibuprofen glucuronide [boundary] => S-carboxy ibuprofen glucuronide [extracellular]

3031. exchange reaction for carboxy-gliclazide in hepatic vein (EX_crglz[e])
   carboxy-gliclazide [extracellular] => carboxy-gliclazide [boundary]

3032. exchange reaction for carboxy-gliclazide in hepatic vein (reversible) (EX_crglz[e]_REV)
   carboxy-gliclazide [boundary] => carboxy-gliclazide [extracellular]

3033. exchange reaction for cerivastatin in intestinal lumen (EX_crvs[e])
   cerivastatin [extracellular] => cerivastatin [boundary]

3034. exchange reaction for cerivastatin in intestinal lumen (reversible) (EX_crvs[e]_REV)
   cerivastatin [boundary] => cerivastatin [extracellular]

3035. exchange reaction for cerivastatin-M1 in hepatic vein (EX_crvsm1[e])
   cerivastatin-M1 [extracellular] => cerivastatin-M1 [boundary]

3036. exchange reaction for cerivastatin-M1 in hepatic vein (reversible) (EX_crvsm1[e]_REV)
   cerivastatin-M1 [boundary] => cerivastatin-M1 [extracellular]

3037. exchange reaction for cerivastatin-M23 in hepatic vein (EX_crvsm23[e])
   cerivastatin-M23 [extracellular] => cerivastatin-M23 [boundary]

3038. exchange reaction for cerivastatin-M23 in hepatic vein (reversible) (EX_crvsm23[e]_REV)
   cerivastatin-M23 [boundary] => cerivastatin-M23 [extracellular]

3039. exchange reaction for cerivastatin-M24 in hepatic vein (EX_crvsm24[e])
   cerivastatin-M24 [extracellular] => cerivastatin-M24 [boundary]

3040. exchange reaction for cerivastatin-M24 in hepatic vein (reversible) (EX_crvsm24[e]_REV)
   cerivastatin-M24 [boundary] => cerivastatin-M24 [extracellular]

3041. exchange reaction for cyclosporine in intestinal lumen (EX_csa[e])
   cyclosporine [extracellular] => cyclosporine [boundary]

3042. exchange reaction for cyclosporine in intestinal lumen (reversible) (EX_csa[e]_REV)
   cyclosporine [boundary] => cyclosporine [extracellular]

3043. exchange reaction for cyclosporine-sulphate in hepatic vein (EX_csasulp[e])
   cyclosporine-sulphate [extracellular] => cyclosporine-sulphate [boundary]

3044. exchange reaction for cyclosporine-sulphate in hepatic vein (reversible) (EX_csasulp[e]_REV)
   cyclosporine-sulphate [boundary] => cyclosporine-sulphate [extracellular]

3045. exchange reaction for cysteine-conjugate-acetaminophen in hepatic vein (EX_cysacmp[e])
   cysteine-conjugate-acetaminophen [extracellular] => cysteine-conjugate-acetaminophen [boundary]

3046. exchange reaction for cysteine-conjugate-acetaminophen in hepatic vein (reversible) (EX_cysacmp[e]_REV)
   cysteine-conjugate-acetaminophen [boundary] => cysteine-conjugate-acetaminophen [extracellular]

3047. exchange reaction for deoxy-fluvastatin-dinor in hepatic vein (EX_deoxfvs[e])
   deoxy-fluvastatin-dinor [extracellular] => deoxy-fluvastatin-dinor [boundary]

3048. exchange reaction for deoxy-fluvastatin-dinor in hepatic vein (reversible) (EX_deoxfvs[e]_REV)
   deoxy-fluvastatin-dinor [boundary] => deoxy-fluvastatin-dinor [extracellular]

3049. exchange reaction for N-desisopropyl-fluvastatin in bile (EX_desfvs[e])
   N-desisopropyl-fluvastatin [extracellular] => N-desisopropyl-fluvastatin [boundary]

3050. exchange reaction for N-desisopropyl-fluvastatin in bile (reversible) (EX_desfvs[e]_REV)
   N-desisopropyl-fluvastatin [boundary] => N-desisopropyl-fluvastatin [extracellular]

3051. exchange reaction for dehydro-gliclazide in hepatic vein (EX_dhglz[e])
   dehydro-gliclazide [extracellular] => dehydro-gliclazide [boundary]

3052. exchange reaction for dehydro-gliclazide in hepatic vein (reversible) (EX_dhglz[e]_REV)
   dehydro-gliclazide [boundary] => dehydro-gliclazide [extracellular]

3053. exchange reaction of desacyl dehydro-pravastatin in hepatic vein (EX_dspvs[e])
   desacyl dehydro-pravastatin [extracellular] => desacyl dehydro-pravastatin [boundary]

3054. exchange reaction of desacyl dehydro-pravastatin in hepatic vein (reversible) (EX_dspvs[e]_REV)
   desacyl dehydro-pravastatin [boundary] => desacyl dehydro-pravastatin [extracellular]

3055. exchange reaction for 31-O-Desmethyl,19-Hydroxy,37, 39-Epoxy-tacrolimus in hepatic vein (EX_epoxtac[e])
   31-O-Desmethyl,19-Hydroxy,37, 39-Epoxy-tacrolimus [extracellular] => 31-O-Desmethyl,19-Hydroxy,37, 39-Epoxy-tacrolimus [boundary]

3056. exchange reaction for 31-O-Desmethyl,19-Hydroxy,37, 39-Epoxy-tacrolimus in hepatic vein (reversible) (EX_epoxtac[e]_REV)
   31-O-Desmethyl,19-Hydroxy,37, 39-Epoxy-tacrolimus [boundary] => 31-O-Desmethyl,19-Hydroxy,37, 39-Epoxy-tacrolimus [extracellular]

3057. exchange reaction for fluvastatin in intestinal lumen (EX_fvs[e])
   fluvastatin [extracellular] => fluvastatin [boundary]

3058. exchange reaction for fluvastatin in intestinal lumen (reversible) (EX_fvs[e]_REV)
   fluvastatin [boundary] => fluvastatin [extracellular]

3059. exchange reaction for des-isopropyl-dihydro-fluvastatin-tetranor in hepatic vein (EX_fvstet[e])
   des-isopropyl-dihydro-fluvastatin-tetranor [extracellular] => des-isopropyl-dihydro-fluvastatin-tetranor [boundary]

3060. exchange reaction for des-isopropyl-dihydro-fluvastatin-tetranor in hepatic vein (reversible) (EX_fvstet[e]_REV)
   des-isopropyl-dihydro-fluvastatin-tetranor [boundary] => des-isopropyl-dihydro-fluvastatin-tetranor [extracellular]

3061. exchange reaction for des-isopropyl-dihydro-fluvastatin-tetranor-glucuronide in hepatic vein (EX_fvstetglu[e])
   des-isopropyl-dihydro-fluvastatin-tetranor-glucuronide [extracellular] => des-isopropyl-dihydro-fluvastatin-tetranor-glucuronide [boundary]

3062. exchange reaction for des-isopropyl-dihydro-fluvastatin-tetranor-glucuronide in hepatic vein (reversible) (EX_fvstetglu[e]_REV)
   des-isopropyl-dihydro-fluvastatin-tetranor-glucuronide [boundary] => des-isopropyl-dihydro-fluvastatin-tetranor-glucuronide [extracellular]